sphingolipid biosynthesis (mammals) in an organism or community that the file does not name
Subsystem of iHsaEC21_clean (MSBIDynamics/HMPV-Host-VBOF), a genome-scale metabolic model of an organism or community that the file does not name. It holds 3 reactions and 10 genes.
The model file names no subsystems; reactions are grouped by the subsystem or pathway that their identifiers have in BiGG, VMH, KEGG or MetaCyc, so a group may be only a fragment of its pathway.

- a dihydroceramide + 2 a ferrocytochrome b5 + oxygen + 2 H+ <=> 2 a ferricytochrome b5 + a sphingosine ceramide + 2 H2O in the CCO-CYTOSOL. RXN-16332 (EC 1.14.19.17), encoded by DEGS1 [HS07099].
- a sphingosine ceramide + a phosphatidylcholine <=> a 1,2-diacyl-sn-glycerol + an N-acyl-sphingosylphosphorylcholine in the CCO-CYTOSOL. RXN-15211 (EC 2.7.8.27), encoded by SAMD8 [HS14629] or SGMS2 [HS15139] or SGMS1 [HS11945].
- an N-acyl-sphingosylphosphorylcholine + H2O <=> a sphingosine ceramide + Choline phosphate + H+ in the CCO-CYTOSOL. RXN-15212 (EC 3.1.4.12), encoded by SMPD2 [HS06031] or SMPD1 [HS09373] or LOC51190 [HS00039] or SMPD3 [HS02449] or SMPD4 [HS13634] or ENPP7 [G66_32199].

Genes: DEGS1, SAMD8, SGMS2, SGMS1, SMPD2, SMPD1, LOC51190, SMPD3, SMPD4, ENPP7